Path2Models BMID000000142566: Tyrosine metabolism
Organism: Riemerella anatipestifer (strain RA-GD)
8 reactions and 7 genes.
The model assigns no subsystems; reactions are grouped by the KEGG pathway of their KEGG reaction, so a group may be only a fragment of its pathway. Arrows are two-way because the pipeline did not curate directions.

1. Succinate-semialdehyde:NAD+ oxidoreductase (MNXR4909_i), EC 1.2.1.16, 1.2.1.24
   2 H(+) + NADH(2-) + succinate(2-) ⇌ 4-oxobutanoate + H2O + NAD(+)  (intracellular)
   Genes: RIA_1258

2. Succinate-semialdehyde:NADP+ oxidoreductase (MNXR4910_i), EC 1.2.1.16, 1.2.1.79
   2 H(+) + succinate(2-) + NADPH ⇌ 4-oxobutanoate + H2O + NADP(+)  (intracellular)
   Genes: RIA_1258

3. Homogentisate:oxygen 1,2-oxidoreductase (decyclizing) (MNXR2959_i), EC 1.13.11.5
   H(+) + 4-maleylacetoacetate ⇌ homogentisate + dioxygen  (intracellular)
   Genes: RIA_0644

4. 4-Hydroxyphenylpyruvate:oxygen oxidoreductase (hydroxylating,decarboxylating) (MNXR120_i), EC 1.13.11.27
   CO(2) + homogentisate ⇌ 3-(4-hydroxyphenyl)pyruvate + dioxygen  (intracellular)
   Genes: RIA_1588

5. L-tyrosine:2-oxoglutarate aminotransferase (MNXR32524_i), EC 2.6.1.1, 2.6.1.5, 2.6.1.57, 2.6.1.9
   2-oxoglutarate + L-tyrosine zwitterion ⇌ 3-(4-hydroxyphenyl)pyruvate + L-glutamate  (intracellular)
   Genes: RIA_0031 or RIA_1101 or RIA_1567

6. L-Tyrosine:oxygen oxidoreductase (deaminating) (MNXR14134_i), EC 1.4.3.2
   H(+) + H2O + dioxygen + L-tyrosine zwitterion ⇌ H(+) + NH4(+) + 3-(4-hydroxyphenyl)pyruvate + hydrogen peroxide  (intracellular)
   Genes: RIA_0031 or RIA_1101 or RIA_1567

7. L-tyrosine:pyruvate aminotransferase (MNXR18726_i), EC 2.6.1.58
   pyruvate + L-tyrosine zwitterion ⇌ 3-(4-hydroxyphenyl)pyruvate + L-alanine zwitterion  (intracellular)
   Genes: RIA_0031 or RIA_1101 or RIA_1567

8. 4-fumarylacetoacetate fumarylhydrolase (MNXR2339_i), EC 3.7.1.2
   H2O + 4-fumarylacetoacetate(2-) ⇌ H(+) + acetoacetate + fumarate(2-)  (intracellular)
   Genes: RIA_1586